Exopolysaccharide biosynthesis - Bacillus sp. PM8313
KEGG pathway bapm00543
Organism: Bacillus sp. PM8313 (Prokaryotes > Bacteria > Bacilli > Caryophanales)
The steps and any description are KEGG's general ones. This genome's genes are matched to them by orthology.
Only part of this genome's gene assignments is listed here.
Class: Metabolism > Glycan biosynthesis and metabolism

Extracellular polysaccharides or exopolysaccharides (EPS) are diverse macromolecules synthesized by microorganisms and secreted into the surrounding environment. Major parts of biofilms for bacterial communities are formed by exopolysaccharides, such as colonic acid, alginate, Psl polysaccharide, poly-N-acetyl-glucosamine and vibrio polysaccharide. Other examples of EPSs include amylovoran and stewartan in plant-pathogenic bacteria, as well as industrially used xanthan.

Genes:
- cysE (K9N56_00630): serine O-acetyltransferase [K00640; EC 2.3.1.30]
